One subsystem of blankName (saracardoso/Metabolic_Models), a genome-scale metabolic model of Homo sapiens: 50 reactions and 9 genes.

1. MAR03053
   12,15,18,21-tetracosatetraenoyl-CoA + 11 CoA + 11 H2O + 11 NAD+ + 7 O2 -> 12 acetyl-CoA + 11 H+ + 7 H2O2 + 11 NADH  (peroxisome) Closed in the default model.

2. MAR03054
   (9Z,12Z,15Z,18Z,21Z)-tetracosapentaenoyl-CoA + 11 CoA + 11 H2O + 11 NAD+ + 6 O2 -> 12 acetyl-CoA + 11 H+ + 6 H2O2 + 11 NADH  (peroxisome) Closed in the default model.

3. MAR03055
   (9Z,12Z,15Z,18Z)-tetracosatetraenoyl-CoA + 11 CoA + 11 H2O + 11 NAD+ + 11 O2 -> 12 acetyl-CoA + 3 H+ + 11 H2O2 + 11 NADH  (peroxisome) Closed in the default model.

4. MAR03057, EC 1.3.3.6
   hexacosanoyl-CoA + O2 -> (2E)-hexacosenoyl-CoA + H2O2  (peroxisome)
   Genes: ACOX3 or ACOX1
   Evidence: PMID 7876265, 17458872

5. MAR03058, EC 4.2.1.17
   (2E)-hexacosenoyl-CoA + H2O -> 3-hydroxyhexacosanoyl-CoA  (peroxisome)
   Genes: HADHA and EHHADH and ECI1 and ECI2
   Evidence: PMID 16385454, 8902629, 9089413

6. MAR03059, EC 1.1.1.35, 1.1.1.211
   3-hydroxyhexacosanoyl-CoA + NAD+ -> 3-oxohexacosanoyl-CoA + H+ + NADH  (peroxisome)
   Genes: ACAA1 and EHHADH and HSD17B4
   Evidence: PMID 16385454, 8902629, 9089413

7. MAR03060, EC 2.3.1.16
   3-oxohexacosanoyl-CoA + CoA -> acetyl-CoA + tetracosanoyl-CoA  (peroxisome)
   Genes: ACAA1 and MYO5B
   Evidence: PMID 1679347

8. MAR03062, EC 1.3.3.6
   O2 + tetracosanoyl-CoA -> (2E)-tetracosenoyl-CoA + H2O2  (peroxisome)
   Genes: ACOX3 or ACOX1

9. MAR03063, EC 4.2.1.17
   (2E)-tetracosenoyl-CoA + H2O -> 3-hydroxytetracosanoyl-CoA  (peroxisome)
   Genes: HADHA and EHHADH and ECI1 and ECI2

10. MAR03064, EC 1.1.1.35, 1.1.1.211
   3-hydroxytetracosanoyl-CoA + NAD+ -> 3-oxotetracosanoyl-CoA + H+ + NADH  (peroxisome)
   Genes: ACAA1 and EHHADH and HSD17B4

11. MAR03065, EC 2.3.1.16
   3-oxotetracosanoyl-CoA + CoA -> acetyl-CoA + docosanoyl-CoA  (peroxisome)
   Genes: ACAA1 and MYO5B

12. MAR03066, EC 1.3.3.6
   docosanoyl-CoA + O2 -> (2E)-docosenoyl-CoA + H2O2  (peroxisome)
   Genes: ACOX3 or ACOX1

13. MAR03067, EC 4.2.1.17
   (2E)-docosenoyl-CoA + H2O -> 3-hydroxydocosanoyl-CoA  (peroxisome)
   Genes: HADHA and EHHADH and ECI1 and ECI2

14. MAR03068, EC 1.1.1.35, 1.1.1.211
   3-hydroxydocosanoyl-CoA + NAD+ -> 3-oxodocosanoyl-CoA + H+ + NADH  (peroxisome)
   Genes: ACAA1 and EHHADH and HSD17B4

15. MAR03069, EC 2.3.1.16
   3-oxodocosanoyl-CoA + CoA -> acetyl-CoA + eicosanoyl-CoA  (peroxisome)
   Genes: ACAA1 and MYO5B

16. MAR03070, EC 1.3.3.6
   eicosanoyl-CoA + O2 -> (2E)-eicosenoyl-CoA + H2O2  (peroxisome)
   Genes: ACOX3 or ACOX1

17. MAR03071, EC 4.2.1.17
   (2E)-eicosenoyl-CoA + H2O -> 3-hydroxyeicosanoyl-CoA  (peroxisome)
   Genes: HADHA and EHHADH and ECI1 and ECI2

18. MAR03072, EC 1.1.1.35, 1.1.1.211
   3-hydroxyeicosanoyl-CoA + NAD+ -> 3-oxoeicosanoyl-CoA + H+ + NADH  (peroxisome)
   Genes: ACAA1 and EHHADH and HSD17B4

19. MAR03073, EC 2.3.1.16
   3-oxoeicosanoyl-CoA + CoA -> acetyl-CoA + stearoyl-CoA  (peroxisome)
   Genes: ACAA1 and MYO5B

20. MAR03074, EC 1.3.3.6
   O2 + stearoyl-CoA -> (2E)-octadecenoyl-CoA + H2O2  (peroxisome)
   Genes: ACOX3 or ACOX1

21. MAR03075, EC 4.2.1.17
   (2E)-octadecenoyl-CoA + H2O -> 3-hydroxyoctadecanoyl-CoA  (peroxisome)
   Genes: HADHA and EHHADH and ECI1 and ECI2

22. MAR03076, EC 1.1.1.35, 1.1.1.211
   3-hydroxyoctadecanoyl-CoA + NAD+ -> 3-oxooctadecanoyl-CoA + H+ + NADH  (peroxisome)
   Genes: ACAA1 and EHHADH and HSD17B4

23. MAR03077, EC 2.3.1.16
   3-oxooctadecanoyl-CoA + CoA -> acetyl-CoA + palmitoyl-CoA  (peroxisome)
   Genes: ACAA1 and MYO5B

24. MAR03078, EC 1.3.3.6
   O2 + palmitoyl-CoA -> (2E)-hexadecenoyl-CoA + H2O2  (peroxisome)
   Genes: ACOX3 or ACOX1
   Evidence: PMID 17603022, 6240978, 7876265 Closed in the default model.

25. MAR03079, EC 4.2.1.17
   (2E)-hexadecenoyl-CoA + H2O -> (S)-3-hydroxyhexadecanoyl-CoA  (peroxisome)
   Genes: HADHA and EHHADH and ECI1 and ECI2
   Evidence: PMID 8012501, 8188243

26. MAR03080, EC 1.1.1.35, 1.1.1.211
   (S)-3-hydroxyhexadecanoyl-CoA + NAD+ -> 3-oxopalmitoyl-CoA + H+ + NADH  (peroxisome)
   Genes: ACAA1 and EHHADH and HSD17B4
   Evidence: PMID 10231530, 10329704, 1550553, 1651711, 7150615, 8188243, 8687463, 9553139

27. MAR03081, EC 2.3.1.16
   3-oxopalmitoyl-CoA + CoA -> acetyl-CoA + myristoyl-CoA  (peroxisome)
   Genes: ACAA1 and MYO5B
   Evidence: PMID 10706581, 1121274, 1679347, 3194209, 6378901, 8241273

28. MAR03082, EC 1.3.3.6
   myristoyl-CoA + O2 -> (2E)-tetradecenoyl-CoA + H2O2  (peroxisome)
   Genes: ACOX3 or ACOX1
   Evidence: PMID 17603022, 6240978, 7876265

29. MAR03083, EC 4.2.1.17
   (2E)-tetradecenoyl-CoA + H2O -> (S)-3-hydroxytetradecanoyl-CoA  (peroxisome)
   Genes: HADHA and EHHADH and ECI1 and ECI2
   Evidence: PMID 8012501, 8188243

30. MAR03084, EC 1.1.1.35, 1.1.1.211
   (S)-3-hydroxytetradecanoyl-CoA + NAD+ -> 3-oxotetradecanoyl-CoA + H+ + NADH  (peroxisome)
   Genes: ACAA1 and EHHADH and HSD17B4
   Evidence: PMID 10231530, 10329704, 1550553, 1651711, 7150615, 8188243, 8687463, 9553139

31. MAR03085, EC 2.3.1.16
   3-oxotetradecanoyl-CoA + CoA -> acetyl-CoA + lauroyl-CoA  (peroxisome)
   Genes: ACAA1 and MYO5B
   Evidence: PMID 1121274, 1679347, 3194209, 6378901, 8241273

32. MAR03086, EC 1.3.3.6
   lauroyl-CoA + O2 -> (2E)-dodecenoyl-CoA + H2O2  (peroxisome)
   Genes: ACOX3 or ACOX1
   Evidence: PMID 17603022, 6240978, 7876265 Closed in the default model.

33. MAR03087, EC 4.2.1.17
   (2E)-dodecenoyl-CoA + H2O -> (S)-3-hydroxydodecanoyl-CoA  (peroxisome)
   Genes: HADHA and EHHADH and ECI1 and ECI2
   Evidence: PMID 8012501, 8188243

34. MAR03088, EC 1.1.1.35, 1.1.1.211
   (S)-3-hydroxydodecanoyl-CoA + NAD+ -> 3-oxododecanoyl-CoA + H+ + NADH  (peroxisome)
   Genes: ACAA1 and EHHADH and HSD17B4
   Evidence: PMID 10231530, 10329704, 1550553, 1651711, 7150615, 8188243, 8687463, 9553139

35. MAR03089, EC 2.3.1.16
   3-oxododecanoyl-CoA + CoA -> acetyl-CoA + decanoyl-CoA  (peroxisome)
   Genes: ACAA1 and MYO5B
   Evidence: PMID 1121274, 1679347, 3194209, 6378901, 8241273

36. MAR03090, EC 1.3.3.6
   decanoyl-CoA + O2 -> (2E)-decenoyl-CoA + H2O2  (peroxisome)
   Genes: ACOX3 or ACOX1
   Evidence: PMID 17603022, 6240978, 7876265 Closed in the default model.

37. MAR03091, EC 4.2.1.17
   (2E)-decenoyl-CoA + H2O -> (S)-hydroxydecanoyl-CoA  (peroxisome)
   Genes: HADHA and EHHADH and ECI1 and ECI2
   Evidence: PMID 8012501, 8188243

38. MAR03092, EC 1.1.1.35, 1.1.1.211
   (S)-hydroxydecanoyl-CoA + NAD+ -> 3-oxodecanoyl-CoA + H+ + NADH  (peroxisome)
   Genes: ACAA1 and EHHADH and HSD17B4
   Evidence: PMID 10231530, 10329704, 1550553, 1651711, 7150615, 8188243, 8687463, 9553139

39. MAR03093, EC 2.3.1.16
   3-oxodecanoyl-CoA + CoA -> acetyl-CoA + octanoyl-CoA  (peroxisome)
   Genes: ACAA1 and MYO5B
   Evidence: PMID 1121274, 1679347, 3194209, 6378901, 8241273

40. MAR03094, EC 1.3.3.6
   O2 + octanoyl-CoA -> (2E)-octenoyl-CoA + H2O2  (peroxisome)
   Genes: ACOX3 or ACOX1
   Evidence: PMID 13295225, 3597357

41. MAR03095, EC 4.2.1.17
   (2E)-octenoyl-CoA + H2O -> (S)-hydroxyoctanoyl-CoA  (peroxisome)
   Genes: HADHA and EHHADH and ECI1 and ECI2
   Evidence: PMID 8012501, 8188243, 13295248

42. MAR03096, EC 1.1.1.35, 1.1.1.211
   (S)-hydroxyoctanoyl-CoA + NAD+ -> 3-oxooctanoyl-CoA + H+ + NADH  (peroxisome)
   Genes: ACAA1 and EHHADH and HSD17B4
   Evidence: PMID 10231530, 10329704, 1550553, 1651711, 7150615, 8188243, 8687463, 9553139, 8687463

43. MAR03097, EC 2.3.1.16
   3-oxooctanoyl-CoA + CoA -> acetyl-CoA + hexanoyl-CoA  (peroxisome)
   Genes: ACAA1 and MYO5B
   Evidence: PMID 1121274, 1679347, 3194209, 6378901, 8241273, 1550553

44. MAR03098, EC 1.3.3.6
   hexanoyl-CoA + O2 -> (2E)-hexenoyl-CoA + H2O2  (peroxisome)
   Genes: ACOX3 or ACOX1
   Evidence: PMID 13295225, 3597357

45. MAR03099, EC 4.2.1.17
   (2E)-hexenoyl-CoA + H2O -> (S)-hydroxyhexanoyl-CoA  (peroxisome)
   Genes: HADHA and EHHADH and ECI1 and ECI2
   Evidence: PMID 8012501, 8188243

46. MAR03100, EC 1.1.1.35, 1.1.1.211
   (S)-hydroxyhexanoyl-CoA + NAD+ -> 3-oxohexanoyl-CoA + H+ + NADH  (peroxisome)
   Genes: ACAA1 and EHHADH and HSD17B4
   Evidence: PMID 10231530, 10329704, 1550553, 1651711, 7150615, 8188243, 8687463, 9553139, 8687463

47. MAR03101, EC 2.3.1.16
   3-oxohexanoyl-CoA + CoA -> acetyl-CoA + butyryl-CoA  (peroxisome)
   Genes: ACAA1 and MYO5B
   Evidence: PMID 10806397, 1121274, 1679347, 1735445, 1979337, 2048733, 3194209, 6378901, 8241273, 1550553

48. MAR03102, EC 1.3.3.6
   butyryl-CoA + O2 -> crotonyl-CoA + H2O2  (peroxisome)
   Genes: ACOX3 or ACOX1
   Evidence: PMID 13295225, 3597357

49. MAR03103, EC 4.2.1.17
   crotonyl-CoA + H2O -> (S)-3-hydroxybutyryl-CoA  (peroxisome)
   Genes: HADHA and EHHADH and ECI1 and ECI2
   Evidence: PMID 1735445, 8012501, 8188243, 13295248

50. MAR03104, EC 1.1.1.35, 1.1.1.211
   (S)-3-hydroxybutyryl-CoA + NAD+ -> acetoacetyl-CoA + H+ + NADH  (peroxisome)
   Genes: ACAA1 and EHHADH and HSD17B4
   Evidence: PMID 10231530, 10329704, 1651711, 1735445, 6773478, 7150615, 8188243, 8687463, 9553139, 8687463, 10231530

Genes: ACOX3, ACOX1, HADHA, EHHADH, ECI1, ECI2, ACAA1, HSD17B4, MYO5B

Subsystem: Beta oxidation of even-chain fatty acids (peroxisomal)